De Novo Triacylglycerol Biosynthesis TG(20:1(11Z)/20:1(11Z)/20:4(8Z,11Z,14Z,17Z)) (SMP0091614, PW092635)

Organism: Rattus norvegicus
Category: Metabolic

Summary
A triglyceride (TG, triacylglycerol, TAG, or triacylglyceride) is an ester derived from glycerol and three fatty acids. Triglycerides are the main constituents of body fat in humans and other animals, as well as vegetable fat. They are also present in the blood to enable the bidirectional transference of adipose fat and blood glucose from the liver, and are a major component of human skin oils (Wikipedia). De novo biosynthesis of triglycerides is also known as the phosphatidic acid pathway, and it is mainly associated with the liver and adipose tissue. All membrane-localized enzymes are coloured dark green in the image. First, dihydroxyacetone phosphate (or glycerone phosphate) from glycolysis is used by the cytosolic enzyme glycerol-3-phosphate dehydrogenase [NAD(+)] to synthesize sn-glycerol 3-phosphate. Second, the mitochondrial outer membrane enzyme glycerol-3-phosphate acyltransferase esterifies an acyl-group to the sn-1 position of sn-glycerol 3-phosphate to form 1-acyl-sn-glycerol 3-phosphate (lysophosphatidic acid or LPA). The next three steps are localized to the endoplasmic reticulum membrane. The enzyme 1-acyl-sn-glycerol-3-phosphate acyltransferase converts LPA into phosphatidic acid (1,2-diacyl-sn-glycerol 3-phosphate) by esterifying an acyl-group to the sn-2 position of the glycerol backbone. Next, magnesium-dependent phosphatidate phosphatase catalyzes the conversion of phosphatidic acid into diacylglycerol. Last, the enzyme diacylglycerol O-acyltransferase synthesizes triacylglycerol from diacylglycerol and a fatty acyl-CoA.

Proteins
Glycerol-3-phosphate dehydrogenase [NAD(+)] (Gpd1l, D3ZAP9); Glycerol-3-phosphate acyltransferase 2, mitochondrial (Gpat2, D3ZI76); 1-acylglycerol-3-phosphate O-acyltransferase 1; Lipin 2; Diacylglycerol O-acyltransferase 1 (Dgat1, Q9ERM3)

Metabolites
Coenzyme A; DG(20:1(11Z)/20:1(11Z)/0:0); Dihydroxyacetone phosphate; Eicosatetraenoyl-CoA; Glycerol 3-phosphate; Gondoyl-CoA; Hydrogen Ion; LPA(20:1(11Z)/0:0); NAD; NADH; PA(20:1(11Z)/20:1(11Z)); Phosphate; TG(20:1(11Z)/20:1(11Z)/20:4(8Z,11Z,14Z,17Z)); Water

Reactions
1. NADH + Dihydroxyacetone phosphate + Hydrogen Ion => NAD + Glycerol 3-phosphate; catalyst: Glycerol-3-phosphate dehydrogenase [NAD(+)], cytoplasmic (Gpd1l)
2. Gondoyl-CoA + Glycerol 3-phosphate => Coenzyme A + LPA(20:1(11Z)/0:0); catalyst: Glycerol-3-phosphate acyltransferase 2, mitochondrial (Gpat2)
3. Transport: LPA(20:1(11Z)/0:0) [Mitochondrial Outer Membrane] => LPA(20:1(11Z)/0:0) [Endoplasmic Reticulum Membrane]
4. Gondoyl-CoA + LPA(20:1(11Z)/0:0) => Coenzyme A + PA(20:1(11Z)/20:1(11Z)); catalyst: 1-acylglycerol-3-phosphate O-acyltransferase 1
5. Water + PA(20:1(11Z)/20:1(11Z)) => Phosphate + DG(20:1(11Z)/20:1(11Z)/0:0); catalyst: Lipin 2
6. Eicosatetraenoyl-CoA + DG(20:1(11Z)/20:1(11Z)/0:0) => Coenzyme A + TG(20:1(11Z)/20:1(11Z)/20:4(8Z,11Z,14Z,17Z)); catalyst: Diacylglycerol O-acyltransferase (Dgat1)

Linked pathways
Glycolysis via Dihydroxyacetone phosphate